Valine, leucine and isoleucine biosynthesis - Bacillus amyloliquefaciens TA208
KEGG pathway baz00290
Organism: Bacillus amyloliquefaciens TA208 (Prokaryotes > Bacteria > Bacilli > Bacillus)
Genes are placed on KEGG's reference pathway by orthology. The organism may not use every step.
Class: Metabolism > Amino acid metabolism

## Valine/isoleucine biosynthesis, pyruvate => valine / 2-oxobutanoate => isoleucine (module M00019, complete in this genome)
(1) Pyruvate => (S)-2-Acetolactate. (S)-2-Acetolactate + CO2 <=> 2 Pyruvate (R00226, EC 2.2.1.6). Catalysed by acetolactate synthase I/II/III large subunit: alsS (BAMTA208_18240), ilvB (BAMTA208_13900); acetolactate synthase I/III small subunit: ilvH (BAMTA208_13895).
(2) (S)-2-Acetolactate <=> 3-Hydroxy-3-methyl-2-oxobutanoic acid (R05071, EC 1.1.1.86). Catalysed by ketol-acid reductoisomerase: ilvC (BAMTA208_13890).
(3) 3-Hydroxy-3-methyl-2-oxobutanoic acid <=> (R)-2,3-Dihydroxy-3-methylbutanoate. (R)-2,3-Dihydroxy-3-methylbutanoate + NADP+ <=> 3-Hydroxy-3-methyl-2-oxobutanoic acid + NADPH + H+ (R04440, EC 1.1.1.86). Catalysed by ketol-acid reductoisomerase: ilvC.
Alternative to steps 2-3: (S)-2-Acetolactate => (R)-2,3-Dihydroxy-3-methylbutanoate. (R)-2,3-Dihydroxy-3-methylbutanoate + NADP+ <=> (S)-2-Acetolactate + NADPH + H+ (R04439, EC 1.1.1.86). Catalysed by ketol-acid reductoisomerase: ilvC.
(4) (R)-2,3-Dihydroxy-3-methylbutanoate => 3-Methyl-2-oxobutanoic acid. (R)-2,3-Dihydroxy-3-methylbutanoate <=> 3-Methyl-2-oxobutanoic acid + H2O (R04441, EC 4.2.1.9). Catalysed by dihydroxy-acid dehydratase: ilvD (BAMTA208_07065).
(5) 3-Methyl-2-oxobutanoic acid => L-Valine. L-Valine + 2-Oxoglutarate <=> 3-Methyl-2-oxobutanoic acid + L-Glutamate (R01214, EC 2.6.1.42). Catalysed by branched-chain amino acid aminotransferase: ybgE (BAMTA208_01120), ilvK (BAMTA208_19500).
(6) New starting compound: 2-Oxobutanoate => (S)-2-Aceto-2-hydroxybutanoate. Pyruvate + 2-Oxobutanoate <=> (S)-2-Aceto-2-hydroxybutanoate + CO2 (R08648, EC 2.2.1.6). Catalysed by acetolactate synthase I/II/III large subunit: alsS, ilvB; acetolactate synthase I/III small subunit: ilvH.
(7) (S)-2-Aceto-2-hydroxybutanoate <=> (R)-3-Hydroxy-3-methyl-2-oxopentanoate (R05069, EC 1.1.1.86). Catalysed by ketol-acid reductoisomerase: ilvC.
(8) (R)-3-Hydroxy-3-methyl-2-oxopentanoate <=> (R)-2,3-Dihydroxy-3-methylpentanoate. (R)-2,3-Dihydroxy-3-methylpentanoate + NADP+ <=> (R)-3-Hydroxy-3-methyl-2-oxopentanoate + NADPH + H+ (R05068, EC 1.1.1.86). Catalysed by ketol-acid reductoisomerase: ilvC.
(9) (R)-2,3-Dihydroxy-3-methylpentanoate => (S)-3-Methyl-2-oxopentanoic acid. (R)-2,3-Dihydroxy-3-methylpentanoate <=> (S)-3-Methyl-2-oxopentanoic acid + H2O (R05070, EC 4.2.1.9). Catalysed by dihydroxy-acid dehydratase: ilvD.
(10) (S)-3-Methyl-2-oxopentanoic acid => L-Isoleucine. L-Isoleucine + 2-Oxoglutarate <=> (S)-3-Methyl-2-oxopentanoic acid + L-Glutamate (R02199, EC 2.6.1.42). Catalysed by branched-chain amino acid aminotransferase: ybgE, ilvK.

## Leucine biosynthesis, 2-oxoisovalerate => 2-oxoisocaproate (module M00432, complete in this genome)
(1) 3-Methyl-2-oxobutanoic acid + Acetyl-CoA => alpha-Isopropylmalate. alpha-Isopropylmalate + CoA <=> Acetyl-CoA + 3-Methyl-2-oxobutanoic acid + H2O (R01213, EC 2.3.3.13). Catalysed by 2-isopropylmalate synthase: leuA (BAMTA208_13885).
(2) alpha-Isopropylmalate <=> (2R,3S)-3-Isopropylmalate. alpha-Isopropylmalate <=> 2-Isopropylmaleate + H2O (R03968, EC 4.2.1.33). Catalysed by 3-isopropylmalate/(R)-2-methylmalate dehydratase large subunit: leuC (BAMTA208_13875); 3-isopropylmalate/(R)-2-methylmalate dehydratase small subunit: leuD (BAMTA208_13870). Then: (2R,3S)-3-Isopropylmalate <=> 2-Isopropylmaleate + H2O (R04001, EC 4.2.1.33). Catalysed by 3-isopropylmalate/(R)-2-methylmalate dehydratase large subunit: leuC; 3-isopropylmalate/(R)-2-methylmalate dehydratase small subunit: leuD.
(3) (2R,3S)-3-Isopropylmalate => 4-Methyl-2-oxopentanoate. (2R,3S)-3-Isopropylmalate + NAD+ <=> (2S)-2-Isopropyl-3-oxosuccinate + NADH + H+ (R04426, EC 1.1.1.85). Catalysed by 3-isopropylmalate dehydrogenase: leuB (BAMTA208_13880). Then: 4-Methyl-2-oxopentanoate + CO2 <=> (2S)-2-Isopropyl-3-oxosuccinate (R01652). Non-enzymatic.

## Isoleucine biosynthesis, pyruvate => 2-oxobutanoate (module M00535, partly present)
(1) Pyruvate => (R)-2-Methylmalate. Reaction R07399. No gene is listed for this step.
(2) (R)-2-Methylmalate => 2-Methylmaleate. (R)-2-Methylmalate <=> 2-Methylmaleate + H2O (R03896, EC 4.2.1.35). Catalysed by 3-isopropylmalate/(R)-2-methylmalate dehydratase large subunit: leuC; 3-isopropylmalate/(R)-2-methylmalate dehydratase small subunit: leuD.
(3) 2-Methylmaleate => D-erythro-3-Methylmalate. 2-Methylmaleate + H2O <=> D-erythro-3-Methylmalate (R03898, EC 4.2.1.35). Catalysed by 3-isopropylmalate/(R)-2-methylmalate dehydratase large subunit: leuC; 3-isopropylmalate/(R)-2-methylmalate dehydratase small subunit: leuD.
(4) D-erythro-3-Methylmalate => 2-Oxobutanoate. 2-Oxobutanoate + CO2 + NADH + H+ <=> D-erythro-3-Methylmalate + NAD+ (R00994, EC 1.1.1.85). Catalysed by 3-isopropylmalate dehydrogenase: leuB.

## Further reactions
L-Threonine => 2-Oxobutanoate. L-Threonine <=> 2-Oxobutanoate + Ammonia (R00996, EC 4.3.1.19). Catalysed by threonine dehydratase: ilvA (BAMTA208_07110).
3-Methyl-2-oxobutanoic acid => L-Valine. L-Valine + H2O + NAD+ <=> 3-Methyl-2-oxobutanoic acid + Ammonia + NADH + H+ (R01434, EC 1.4.1.9). Catalysed by leucine dehydrogenase: bcd (BAMTA208_12345).
(S)-3-Methyl-2-oxopentanoic acid => L-Isoleucine. L-Isoleucine + NAD+ + H2O <=> (S)-3-Methyl-2-oxopentanoic acid + Ammonia + NADH + H+ (R02196, EC 1.4.1.9). Catalysed by leucine dehydrogenase: bcd.
L-Leucine <=> 4-Methyl-2-oxopentanoate. L-Leucine + H2O + NAD+ <=> 4-Methyl-2-oxopentanoate + Ammonia + NADH + H+ (R01088, EC 1.4.1.9). Catalysed by leucine dehydrogenase: bcd.
L-Leucine <=> 4-Methyl-2-oxopentanoate. L-Leucine + 2-Oxoglutarate <=> 4-Methyl-2-oxopentanoate + L-Glutamate (R01090, EC 2.6.1.42). Catalysed by branched-chain amino acid aminotransferase: ybgE, ilvK.

## Modules complete in this genome
Valine/isoleucine biosynthesis, pyruvate => valine / 2-oxobutanoate => isoleucine (M00019)
Isoleucine biosynthesis, threonine => 2-oxobutanoate => isoleucine (M00570)
Leucine biosynthesis, 2-oxoisovalerate => 2-oxoisocaproate (M00432)
